One subsystem of Lactobacillus salivarius strain LMG 14476 (Tjmoutinho/Lactobacillus), a genome-scale metabolic model of Ligilactobacillus salivarius: 13 reactions and 14 genes.
The model file names no subsystems; reactions are grouped by the subsystem or pathway that their identifiers have in BiGG, VMH, KEGG or MetaCyc, so a group may be only a fragment of its pathway.

- UDP-glucose <-> UDP-galactose in the cytosol. UDPglucose 4-epimerase (EC 5.1.3.2), encoded by 1624__SBML_DOT0SBML_DOT__peg_._1088 or 1624__SBML_DOT0SBML_DOT__peg_._1639 or 1624__SBML_DOT0SBML_DOT__peg_._380.
- UDP-galactose <-> UDP-D-galacto-1,4-furanose in the cytosol. UDP-D-galactopyranose furanomutase (EC 5.4.99.9), encoded by 1624__SBML_DOT0SBML_DOT__peg_._1699.
- UTP + D-Galactose 1-phosphate <-> PPi + UDP-galactose in the cytosol. UTP:alpha-D-galactose-1-phosphate uridylyltransferase (EC 2.7.7.10), encoded by 1624__SBML_DOT0SBML_DOT__peg_._1140 or 1624__SBML_DOT0SBML_DOT__peg_._381.
- NAD + Galactitol 1-phosphate <-> NADH + H+ + D-Tagatose 6-phosphate in the cytosol. Galactitol-1-phosphate:NAD oxidoreductase (EC 1.1.1.-, 1.1.1.251), encoded by (1624__SBML_DOT0SBML_DOT__peg_._2128 or 1624__SBML_DOT0SBML_DOT__peg_._2129) or (1624__SBML_DOT0SBML_DOT__peg_._2128 or 1624__SBML_DOT0SBML_DOT__peg_._2129).
- UTP + D-Tagatose 6-phosphate <-> UDP + H+ + D-Tagatose 1,6-biphosphate in the cytosol. UTP:D-Tagatose 6-phosphate 1-phosphotransferase (EC 2.7.1.11), encoded by 1624__SBML_DOT0SBML_DOT__peg_._1798 or 1624__SBML_DOT0SBML_DOT__peg_._559.
- CTP + D-Tagatose 6-phosphate <-> H+ + CDP + D-Tagatose 1,6-biphosphate in the cytosol. CTP:D-Tagatose 6-phosphate 1-phosphotransferase (EC 2.7.1.11), encoded by 1624__SBML_DOT0SBML_DOT__peg_._1798 or 1624__SBML_DOT0SBML_DOT__peg_._559.
- ATP + D-Tagatose 6-phosphate <-> ADP + H+ + D-Tagatose 1,6-biphosphate in the cytosol. ATP:D-tagatose-6-phosphate 1-phosphotransferase (EC 2.7.1.11, 2.7.1.144, 2.7.1.56), encoded by 1624__SBML_DOT0SBML_DOT__peg_._133 or 1624__SBML_DOT0SBML_DOT__peg_._862 or (1624__SBML_DOT0SBML_DOT__peg_._1798 or 1624__SBML_DOT0SBML_DOT__peg_._559) or 1624__SBML_DOT0SBML_DOT__peg_._379.
- ITP + D-Tagatose 6-phosphate <-> H+ + IDP + D-Tagatose 1,6-biphosphate in the cytosol. ITP:D-Tagatose 6-phosphate 1-phosphotransferase (EC 2.7.1.11), encoded by 1624__SBML_DOT0SBML_DOT__peg_._1798 or 1624__SBML_DOT0SBML_DOT__peg_._559.
- H2O + Stachyose -> Galactose + Melitose in the cytosol. a-galactosidase (stachyose) (EC 3.2.1.22), encoded by 1624__SBML_DOT0SBML_DOT__peg_._382.
- H2O + Melibiose <-> D-Glucose + Galactose in the cytosol. melibiose galactohydrolase (EC 3.2.1.22), encoded by 1624__SBML_DOT0SBML_DOT__peg_._382.
- ATP + Galactose <-> ADP + H+ + D-Galactose 1-phosphate in the cytosol. ATP:D-galactose 1-phosphotransferase (EC 2.7.1.6), encoded by 1624__SBML_DOT0SBML_DOT__peg_._379.
- H2O + Melitose -> Sucrose + Galactose in the cytosol. Raffinose galactohydrolase (EC 3.2.1.22), encoded by 1624__SBML_DOT0SBML_DOT__peg_._382.
- H2O + Manninotriose -> Galactose + Melibiose in the cytosol. rxn03838 (EC 3.2.1.22), encoded by 1624__SBML_DOT0SBML_DOT__peg_._382.

Genes: 1624__SBML_DOT0SBML_DOT__peg_._1798, 1624__SBML_DOT0SBML_DOT__peg_._559, 1624__SBML_DOT0SBML_DOT__peg_._133, 1624__SBML_DOT0SBML_DOT__peg_._862, 1624__SBML_DOT0SBML_DOT__peg_._379, 1624__SBML_DOT0SBML_DOT__peg_._1088, 1624__SBML_DOT0SBML_DOT__peg_._1639, 1624__SBML_DOT0SBML_DOT__peg_._380, 1624__SBML_DOT0SBML_DOT__peg_._1699, 1624__SBML_DOT0SBML_DOT__peg_._382, 1624__SBML_DOT0SBML_DOT__peg_._2128, 1624__SBML_DOT0SBML_DOT__peg_._2129, 1624__SBML_DOT0SBML_DOT__peg_._1140, 1624__SBML_DOT0SBML_DOT__peg_._381

Subsystem: Galactose metabolism